One subsystem of Coccomyxa_subellipsoidea_C-169_SEED_model (dengxiao01/model_contorl), a genome-scale metabolic model of Coccomyxa subellipsoidea: 32 reactions and 1 gene.
The model file names no subsystems; reactions are grouped by the subsystem or pathway that their identifiers have in BiGG, VMH, KEGG or MetaCyc, so a group may be only a fragment of its pathway.

reaction | equation | compartment | EC | gene rule | PMID
4 Hydroxycinnamyl aldehyde NADP plus oxidoreductase CoA hydroxycinnamoylating | NADPH + H+ + 4-Coumaroyl-CoA <-> NADP + CoA + p-Coumaraldehyde | cytosol_0 | 1.2.1.44 | unknown gene | -
4-Coumaryl alcohol:NADP+ oxidoreductase | NADPH + H+ + p-Coumaraldehyde <-> NADP + p-Coumaryl alcohol | cytosol_0 | 1.1.1.195 | 26878 | -
Caffeate CoA ligase AMP forming | ATP + CoA + Caffeate -> PPi + AMP + H+ + Caffeoyl-CoA | cytosol_0 | 6.2.1.12 | unknown gene | -
Caffeoyl CoA quinate O 3 4 dihydroxycinnamoyltransferase | Quinate + Caffeoyl-CoA -> CoA + Chlorogenate | cytosol_0 | 2.3.1.133, 2.3.1.99, 3.1.2.- | unknown gene | -
RXN-2621 | Caffeoyl-CoA + Shikimate -> CoA + (3R,4R,5R)-5-{[(2E)-3-(3,4-dihydroxyphenyl)prop-2-enoyl]oxy}-3,4-dihydroxycyclohex-1-ene-1-carboxylate | cytosol_0 | 3.1.2.- | unknown gene | -
trans-Cinnamate:CoA ligase (AMP-forming) | ATP + CoA + (E)-Cinnamate -> PPi + AMP + H+ + Cinnamoyl-CoA | cytosol_0 | 6.2.1.-, 6.2.1.12 | unknown gene | -
4-Coumaroyl-CoA:shikimate O-(hydroxycinnamoyl)transferase | 4-Coumaroyl-CoA + Shikimate -> CoA + 4-Coumaroylshikimate | cytosol_0 | 2.3.1.133 | unknown gene | -
RXN-2581 | NADPH + O2 + H+ + 4-Coumaroylshikimate -> H2O + NADP + (3R,4R,5R)-5-{[(2E)-3-(3,4-dihydroxyphenyl)prop-2-enoyl]oxy}-3,4-dihydroxycyclohex-1-ene-1-carboxylate | cytosol_0 | 1.14.13.36 | unknown gene | -
coniferyl alcohol:NADP+ oxidoreductase | NADP + Coniferol <-> NADPH + H+ + Ferulaldehyde | cell_Wall_0 | 1.1.1.194, 1.1.1.195 | 26878 | -
S Adenosyl L methionine 3 4 dihydroxy trans cinnamate 3 O methyltransferase | S-Adenosyl-L-methionine + Caffeate <-> S-Adenosyl-homocysteine + H+ + Ferulate | cytosol_0 | 2.1.1.68 | unknown gene | -
S Adenosyl L methionine 3 4 dihydroxy trans cinnamate 3 O methyltransferase | S-Adenosyl-L-methionine + 5-Hydroxyferulate <-> S-Adenosyl-homocysteine + H+ + Sinapate | cytosol_0 | 2.1.1.68 | unknown gene | -
S adenosyl L methionine 3 4 dihydroxy trans cinnamate 3 O methyltransferase | S-Adenosyl-L-methionine + 5-Hydroxyconiferaldehyde <-> S-Adenosyl-homocysteine + H+ + Sinapaldehyde | cytosol_0 | 2.1.1.68 | unknown gene | -
Sinapyl alcohol:NADP+ oxidoreductase | NADPH + H+ + Sinapaldehyde <-> NADP + Sinapyl alcohol | cytosol_0 | 1.1.1.195 | 26878 | -
UDPglucose:coniferyl-alcohol 4'-beta-D-glucosyltransferase | UDP-glucose + Sinapyl alcohol <-> UDP + Syringin | cytosol_0 | 2.4.1.111 | unknown gene | -
sinapoyl aldehyde:NADP oxidoreductase | H2O + NADP + Sinapaldehyde <-> NADPH + 2 H+ + Sinapate | cytosol_0 | 1.2.1.68 | unknown gene | -
Ferulate:CoA ligase (AMP-forming) | ATP + CoA + Ferulate -> PPi + AMP + H+ + Feruloyl-CoA | cytosol_0 | 6.2.1.12, 6.2.1.34 | unknown gene | -
Coniferyl aldehyde NADP plus oxidoreductase CoA feruloylating | NADP + CoA + Ferulaldehyde <-> NADPH + H+ + Feruloyl-CoA | cytosol_0 | 1.2.1.44 | unknown gene | -
rxn02554 | NADPH + O2 + H+ + Ferulate -> H2O + NADP + 5-Hydroxyferulate | cytosol_0 | 1.14.13.- | unknown gene | -
Coniferyl aldehyde:NAD oxidoreductase | H2O + NAD + Ferulaldehyde <-> NADH + 2 H+ + Ferulate | cytosol_0 | 1.2.1.68 | unknown gene | -
Coniferyl aldehyde:NADP oxidoreductase | H2O + NADP + Ferulaldehyde <-> NADPH + 2 H+ + Ferulate | cytosol_0 | 1.2.1.68 | unknown gene | -
rxn02554 | NADPH + O2 + H+ + Ferulate -> H2O + NADP + 5-Hydroxyferulate | endoplasmic_Reticulum_0 | 1.14.13.- | unknown gene | -
Sinapyl alcohol:NADP+ oxidoreductase | NADPH + H+ + Sinapaldehyde <-> NADP + Sinapyl alcohol | cell_Wall_0 | 1.1.1.195 | 26878 | -
4-Coumaryl alcohol:NADP+ oxidoreductase | NADPH + H+ + p-Coumaraldehyde <-> NADP + p-Coumaryl alcohol | cell_Wall_0 | 1.1.1.195 | 26878 | -
trans 5 O 4 coumaroyl D quinate NADPH oxygen oxidoreductase 3 hydorxylating r0 | NADPH + O2 + H+ + p-Coumaroyl quinic acid -> H2O + NADP + Chlorogenate | endoplasmic_Reticulum_0 | 1.14.13.36 | unknown gene | -
rxn04426 | NADPH + O2 + H+ + Ferulaldehyde -> H2O + NADP + 5-Hydroxyconiferaldehyde | endoplasmic_Reticulum_0 | 1.14.13.- | unknown gene | -
p-coumaroyl-CoA:quinate hydroxycinnamoyltransferase | 4-Coumaroyl-CoA + Quinate -> CoA + p-Coumaroyl quinic acid | cytosol_0 | 2.3.1.133 | unknown gene | -
trans 5 O 4 coumaroyl D quinate NADPH oxygen oxidoreductase 3 hydorxylating | NADPH + O2 + H+ + p-Coumaroyl quinic acid -> H2O + NADP + Chlorogenate | cytosol_0 | 1.14.13.36 | unknown gene | -
RXN-2581 | NADPH + O2 + H+ + 4-Coumaroylshikimate -> H2O + NADP + (3R,4R,5R)-5-{[(2E)-3-(3,4-dihydroxyphenyl)prop-2-enoyl]oxy}-3,4-dihydroxycyclohex-1-ene-1-carboxylate | endoplasmic_Reticulum_0 | 1.14.13.36 | unknown gene | -
coniferyl alcohol:NADP+ oxidoreductase | NADP + Coniferol <-> NADPH + H+ + Ferulaldehyde | cytosol_0 | 1.1.1.194, 1.1.1.195 | 26878 | -
rxn04426 | NADPH + O2 + H+ + Ferulaldehyde -> H2O + NADP + 5-Hydroxyconiferaldehyde | cytosol_0 | 1.14.13.- | unknown gene | -
UDPglucose:coniferyl-alcohol 4'-beta-D-glucosyltransferase | UDP-glucose + Coniferol <-> UDP + Coniferin | cytosol_0 | 2.4.1.111 | unknown gene | -
Coniferin beta D glucosidase | H2O + Coniferin -> beta-D-Glucose + Coniferol | cytosol_0 | 3.2.1.126 | unknown gene | -

Subsystem: Phenylpropanoid biosynthesis